# Cardiolipin Biosynthesis CL(i-15:0/18:0/22:0/24:0) (SMP0320762)

Organism: Mus musculus
Category: Metabolite Pathway / Metabolic

## Reactions among these elements
1. Dihydroxyacetone phosphate + NADH => Glycerol 3-phosphate + NAD; catalyst: Glycerol-3-phosphate dehydrogenase [NAD(+)], cytoplasmic (Gpd1)
2. Isopentadecanoyl-CoA + Glycerol 3-phosphate => Coenzyme A + LysoPA(i-15:0/0:0); catalyst: Glycerol-3-phosphate acyltransferase

## Proteins
Glycerol-3-phosphate dehydrogenase [NAD(+)], cytoplasmic (Gpd1, P13707); Glycerol-3-phosphate dehydrogenase [NAD(+)], cytoplasmic (Gpd1, Q5DTS5); 1-Acyl-sn-glycerol-3-phosphate acyltransferase epsilon (Agpat5, Q9D1E8); 1-acyl-sn-glycerol-3-phosphate acyltransferase epsilon (Agpat5, Q8CGN6); Phosphatidate cytidylyltransferase 2 (Cds2, Q99L43); Phosphatidate cytidylyltransferase 2 (Cds2, Q6NSU1); CDP-diacylglycerol--glycerol-3-phosphate 3-phosphatidyltransferase, mitochondrial (Pgs1, Q8BHF7); CDP-diacylglycerol--glycerol-3-phosphate 3-phosphatidyltransferase, mitochondrial (Pgs1, Q8R4R7); Phosphatidylglycerophosphatase and protein-tyrosine phosphatase 1 (Ptpmt1, Q66GT5); Phosphatidylglycerophosphatase and protein-tyrosine phosphatase 1 (Ptpmt1, Q9D622); Glycerol-3-phosphate acyltransferase; Cardiolipin synthase

## Genes in the diagram
Gpam, Crls1

## Metabolites
CDP-DG(22:0/24:0); Coenzyme A; Cytidine monophosphate; Cytidine triphosphate; Dihydroxyacetone phosphate; Glycerol 3-phosphate; Hydrogen Ion; Isopentadecanoyl-CoA; LysoPA(i-15:0/0:0); NAD; NADH; PA(i-15:0/18:0); PG(16:0/16:0); Phosphate; Pyrophosphate; Stearoyl-CoA; Water

## Description
Cardiolipin (CL) is an important component of the inner mitochondrial membrane where it constitutes about 20% of the total lipid composition. It is essential for the optimal function of numerous enzymes that are involved in mitochondrial energy metabolism (Wikipedia). Cardiolipin biosynthesis occurs mainly in the mitochondria, but there also exists an alternative synthesis route for CDP-diacylglycerol that takes place in the endoplasmic reticulum. This second route may supplement this pathway. All membrane-localized enzymes are coloured dark green in the image. First, dihydroxyacetone phosphate (or glycerone phosphate) from glycolysis is used by the cytosolic enzyme glycerol-3-phosphate dehydrogenase [NAD(+)] to synthesize sn-glycerol 3-phosphate. Second, the mitochondrial outer membrane enzyme glycerol-3-phosphate acyltransferase esterifies an acyl-group to the sn-1 position of sn-glycerol 3-phosphate to form 1-acyl-sn-glycerol 3-phosphate (lysophosphatidic acid or LPA). Third, the enzyme 1-acyl-sn-glycerol-3-phosphate acyltransferase converts LPA into phosphatidic acid (PA or 1,2-diacyl-sn-glycerol 3-phosphate) by esterifying an acyl-group to the sn-2 position of the glycerol backbone. PA is then transferred to the inner mitochondrial membrane to continue cardiolipin synthesis. Fourth, magnesium-dependent phosphatidate cytidylyltransferase catalyzes the conversion of PA into CDP-diacylglycerol. Fifth, CDP-diacylglycerol--glycerol-3-phosphate 3-phosphatidyltransferase synthesizes phosphatidylglycerophosphate (PGP). Sixth, phosphatidylglycerophosphatase and protein-tyrosine phosphatase dephosphorylates PGP to form phosphatidylglycerol (PG). Last, cardiolipin synthase catalyzes the synthesis of cardiolipin by transferring a phosphatidyl group from a second CDP-diacylglycerol to PG. It requires a divalent metal cation cofactor.

## References
PMID 3027100, PMID 3755721, PMID 3015943, PMID 1721057, PMID 16682971, PMID 16141072